erythro-tetrahydrobiopterin biosynthesis I in an organism or community that the file does not name
Subsystem of GCA_030284685.1 (dienerlab/2026_strain_course), a genome-scale metabolic model of an organism or community that the file does not name. It holds 5 reactions and 1 gene.

1. GTP 7,8-8,9-dihydrolase (rxn00299_c0), EC 3.5.4.16
   H2O + GTP -> 2 H+ + Formate + 7,8-Dihydroneopterin 3'-triphosphate  (cytosol)
   Genes: JASUZV010000002_1_69

2. formamidopyrimidine nucleoside triphosphate amidohydrolase (rxn03419_c0), EC 3.5.4.16
   H2O + Formamidopyrimidine nucleoside triphosphate <-> H+ + Formate + 2,5-Diaminopyrimidine nucleoside triphosphate  (cytosol)
   Genes: JASUZV010000002_1_69

3. 2,5-Diaminopyrimidine nucleoside triphosphate mutase (rxn03421_c0), EC 3.5.4.16
   2,5-Diaminopyrimidine nucleoside triphosphate <-> 2,5-Diamino-6-(5'-triphosphoryl-3',4'-trihydroxy-2'-oxopentyl)- amino-4-oxopyrimidine  (cytosol)
   Genes: JASUZV010000002_1_69

4. 2-Amino-4-hydroxy-6-(erythro-1,2,3-trihydroxypropyl) dihydropteridine triphosphate hydrolase (rxn03174_c0), EC 3.5.4.16
   2,5-Diamino-6-(5'-triphosphoryl-3',4'-trihydroxy-2'-oxopentyl)- amino-4-oxopyrimidine -> H2O + 7,8-Dihydroneopterin 3'-triphosphate  (cytosol)
   Genes: JASUZV010000002_1_69

5. GTP 8,9-hydrolase (rxn00302_c0), EC 3.5.4.16
   H2O + GTP -> H+ + Formamidopyrimidine nucleoside triphosphate  (cytosol)
   Genes: JASUZV010000002_1_69